One subsystem of 380_genome (pavan-kumar-s/community_modelling), a genome-scale metabolic model of an organism or community that the file does not name: 8 reactions and 3 genes.

- H2O + Hydrouracil => H+ + 3-Ureidopropanoate in the cytosol. 5,6-Dihydrouracil amidohydrolase (EC 3.5.2.2), encoded by NODE_2_288322_289632 or NODE_3_113237_114544.
- H2O + 2 H+ + 3-Ureidopropanoate => CO2 + NH3 + beta-Alanine in the cytosol. N-Carbamoyl-beta-alanine amidohydrolase (EC 3.5.1.6), encoded by NODE_13_22004_22864.
- H2O + Dihydrothymine <=> H+ + 3-Ureidoisobutyrate in the cytosol. 5,6-Dihydrothymine amidohydrolase (EC 3.5.2.2), encoded by NODE_2_288322_289632 or NODE_3_113237_114544.
- H2O + 2 H+ + 3-Ureidoisobutyrate => CO2 + NH3 + 3-Aminoisobutanoate in the cytosol. 3-Ureidoisobutyrate amidohydrolase (EC 3.5.1.6), encoded by NODE_13_22004_22864.
- H2O + 2 H+ + 3-Ureidoisobutyrate => CO2 + NH3 + D-3-Amino-isobutanoate in the cytosol. 3-Ureidoisobutyrate amidohydrolase (EC 3.5.1.6), encoded by NODE_13_22004_22864.
- H2O + 2 H+ + 3-Ureidoisobutyrate => CO2 + NH3 + L-3-Amino-isobutyrate in the cytosol. 3-Ureidoisobutyrate amidohydrolase (EC 3.5.1.6), encoded by NODE_13_22004_22864.
- H2O + 5-Fluorodihydrouracil <=> H+ + 2-Fluoro-3-ureidopropionic acid in the cytosol. 5,6-dihydro-5-fluorouracil amidohydrolase (EC 3.5.2.2), encoded by NODE_2_288322_289632 or NODE_3_113237_114544.
- H2O + 2 H+ + 2-Fluoro-3-ureidopropionic acid => CO2 + NH3 + alpha-Fluoro-beta-alanine in the cytosol. alpha-fluoro-beta-ureidopropionic acid amidohydrolase (EC 3.5.1.6), encoded by NODE_13_22004_22864.

Subsystem: uracil degradation I (reductive)